Organism: Homo sapiens
Category: Metabolic

Reactions
1. NADH + Dihydroxyacetone phosphate + Hydrogen Ion => NAD + Glycerol 3-phosphate; enzyme: Glycerol-3-phosphate dehydrogenase [NAD(+)], cytoplasmic (GPD1)
2. Eicosanoyl-CoA + Glycerol 3-phosphate => Coenzyme A + LPA(20:0/0:0); enzyme: Glycerol-3-phosphate acyltransferase 1, mitochondrial (GPAM)
3. LPA(20:0/0:0) + Gondoyl-CoA => Coenzyme A + PA(20:0/20:1(11Z)); enzyme: 1-acyl-sn-glycerol-3-phosphate acyltransferase alpha (AGPAT1)
4. PA(20:0/20:1(11Z)) + Water => DG(20:0/20:1(11Z)/0:0) + Phosphate; enzyme: Phosphatidate phosphatase LPIN1 (LPIN1)
5. DG(20:0/20:1(11Z)/0:0) + Dihomo-gamma-Linolenoyl-CoA => Coenzyme A + TG(20:0/20:1(11Z)/20:3(8Z,11Z,14Z)); enzyme: Diacylglycerol O-acyltransferase 1 (DGAT1)

Linked pathways
Glycolysis via Dihydroxyacetone phosphate

Proteins
Glycerol-3-phosphate acyltransferase 1, mitochondrial (GPAM, Q9HCL2); Glycerol-3-phosphate dehydrogenase [NAD(+)], cytoplasmic (GPD1, P21695); 1-acyl-sn-glycerol-3-phosphate acyltransferase alpha (AGPAT1, Q99943); Diacylglycerol O-acyltransferase 1 (DGAT1, O75907); Phosphatidate phosphatase LPIN1 (LPIN1, Q14693)

Metabolites
Coenzyme A; DG(20:0/20:1(11Z)/0:0); Dihomo-gamma-Linolenoyl-CoA; Dihydroxyacetone phosphate; Eicosanoyl-CoA; Glycerol 3-phosphate; Gondoyl-CoA; Hydrogen Ion; LPA(20:0/0:0); NAD; NADH; PA(20:0/20:1(11Z)); Phosphate; TG(20:0/20:1(11Z)/20:3(8Z,11Z,14Z)); Water

Description
A triglyceride (TG, triacylglycerol, TAG, or triacylglyceride) is an ester derived from glycerol and three fatty acids. Triglycerides are the main constituents of body fat in humans and other animals, as well as vegetable fat. They are also present in the blood to enable the bidirectional transference of adipose fat and blood glucose from the liver, and are a major component of human skin oils. (Wikipedia) De novo biosynthesis of triglycerides is also known as the phosphatidic acid pathway, and it is mainly associated with the liver and adipose tissue. All membrane-localized enzymes are coloured dark green in the image. First, dihydroxyacetone phosphate (or glycerone phosphate) from glycolysis is used by the cytosolic enzyme glycerol-3-phosphate dehydrogenase [NAD(+)] to synthesize sn-glycerol 3-phosphate. Second, the mitochondrial outer membrane enzyme glycerol-3-phosphate acyltransferase esterifies an acyl-group to the sn-1 position of sn-glycerol 3-phosphate to form 1-acyl-sn-glycerol 3-phosphate (lysophosphatidic acid or LPA). The next three steps are localized to the endoplasmic reticulum membrane. The enzyme 1-acyl-sn-glycerol-3-phosphate acyltransferase converts LPA into phosphatidic acid (1,2-diacyl-sn-glycerol 3-phosphate) by esterifying an acyl-group to the sn-2 position of the glycerol backbone. Next, magnesium-dependent phosphatidate phosphatase catalyzes the conversion of phosphatidic acid into diacylglycerol. Last, the enzyme diacylglycerol O-acyltransferase synthesizes triacylglycerol from diacylglycerol and a fatty acyl-CoA.

References
PMID 18238778, PMID 21873652, PMID 16214399, PMID 8944226, PMID 24549054, PMID 7772607, PMID 14702039, PMID 17974005

Pathway: De Novo Triacylglycerol Biosynthesis TG(20:0/20:1(11Z)/20:3(8Z,11Z,14Z)) (SMP0033797, PW034699)